RNA degradation - Pseudomonas aeruginosa PAO1
KEGG pathway pae03018
Organism: Pseudomonas aeruginosa PAO1 (Prokaryotes > Bacteria > other Gammaproteobacteria > Pseudomonas)
The steps and any description are KEGG's general ones. This genome's genes are matched to them by orthology.
Class: Genetic Information Processing > Folding, sorting and degradation

The correct processing, quality control and turnover of cellular RNA molecules are critical to many aspects in the expression of genetic information. In eukaryotes, two major pathways of mRNA decay exist and both pathways are initiated by poly(A) shortening of the mRNA. In the 5' to 3' pathway, this is followed by decapping which then permits the 5' to 3' exonucleolytic degradation of transcripts. In the 3' to 5' pathway, the exosome, a large multisubunit complex, plays a key role. The exosome exists in archaeal cells, too. In bacteria, endoribonuclease E, a key enzyme involved in RNA decay and processing, organizes a protein complex called degradosome. RNase E or R interacts with the phosphate-dependent exoribonuclease polynucleotide phosphorylase, DEAD-box helicases, and additional factors in the RNA-degrading complex.

Genes:
  ygdP (PA0336): RNA pyrophosphohydrolase [K08311; EC 3.6.1.-]
  rne (PA2976): ribonuclease E [K08300; EC 3.1.26.12]
  rhl (PA3861): ATP-dependent RNA helicase RhlB [K03732; EC 5.6.2.7]
  eno (PA3635): enolase [K01689; EC 4.2.1.11]
  pnp (PA4740): polynucleotide phosphorylase [K00962; EC 2.7.7.8]
  PA0428: ATP-dependent RNA helicase [K11927; EC 5.6.2.7]
  PA3950: ATP-dependent RNA helicase [K11927; EC 5.6.2.7]
  rnr (PA4937): exoribonuclease R [K12573; EC 3.1.13.1]
  PA2840: ATP-dependent RNA helicase [K05592; EC 5.6.2.7]
  recQ (PA3344): ATP-dependent DNA helicase RecQ [K03654; EC 5.6.2.4]
  rho (PA5239): transcription termination factor Rho [K03628]
  dnaK (PA4761): molecular chaperone DnaK [K04043]
  groEL (PA4385): molecular chaperone GroEL [K04077; EC 5.6.1.7]
  hfq (PA4944): RNA-binding protein Hfq [K03666]
  ppk (PA5242): polyphosphate kinase [K00937; EC 2.7.4.1]
  PA2428: hypothetical protein [K22468; EC 2.7.4.34]
  PA0141: hypothetical protein [K22468; EC 2.7.4.34]
  pcnB (PA4727): poly(A) polymerase [K00970; EC 2.7.7.19]
